Pathway: Naphthalene degradation - Burkholderia sp. PAMC 28687
KEGG pathway bui00626
Organism: Burkholderia sp. PAMC 28687 (Prokaryotes > Bacteria > Betaproteobacteria > Burkholderia)
The steps and any description are KEGG's general ones. This genome's genes are matched to them by orthology.
Class: Metabolism > Xenobiotics biodegradation and metabolism

## Reactions
1-Hydroxymethylnaphthalene => 1-Naphthaldehyde. 1-Hydroxymethylnaphthalene + NAD+ <=> 1-Naphthaldehyde + NADH + H+ (R06917, EC 1.1.1.1). Catalysed by S-(hydroxymethyl)glutathione dehydrogenase / alcohol dehydrogenase: AX768_02700; alcohol dehydrogenase, propanol-preferring: AX768_20305, AX768_20310.
(2-Naphthyl)methanol => 2-Naphthaldehyde. (2-Naphthyl)methanol + NAD+ <=> 2-Naphthaldehyde + NADH + H+ (R06927, EC 1.1.1.1). Catalysed by S-(hydroxymethyl)glutathione dehydrogenase / alcohol dehydrogenase: AX768_02700; alcohol dehydrogenase, propanol-preferring: AX768_20305, AX768_20310.
